A KEGG organism pathway
Organism: Mycolicibacterium smegmatis INHR1 (Prokaryotes > Bacteria > Actinomycetota > Mycolicibacterium)
Projected from a reference pathway through KEGG orthologs, so not all of it need apply to this organism.

## Reactions
- 5-Aminopentanoate <=> 5-Oxopentanoate. 5-Aminopentanoate + 2-Oxoglutarate <=> 5-Oxopentanoate + L-Glutamate (R02274, EC 2.6.1.48). Catalysed by 4-aminobutyrate aminotransferase / (S)-3-amino-2-methylpropionate transaminase / 5-aminovalerate transaminase: LI99_02885, LI99_14730, LI99_33045.
- 5-Oxopentanoate <=> Glutarate. 5-Oxopentanoate + NAD+ + H2O <=> Glutarate + NADH + H+ (R02401, EC 1.2.1.20). Catalysed by succinate-semialdehyde dehydrogenase / glutarate-semialdehyde dehydrogenase: LI99_02890, LI99_12385, LI99_14970, LI99_27385, LI99_29240, LI99_31905, LI99_33125.
- (S)-2-Hydroxyglutarate => 2-Oxoglutarate. (S)-2-Hydroxyglutarate + Quinone <=> 2-Oxoglutarate + Hydroquinone (R12217, EC 1.1.5.13). Catalysed by (S)-2-hydroxyglutarate dehydrogenase: LI99_06875.
- Glutaryl-CoA => Crotonoyl-CoA. Glutaryl-CoA + Electron-transferring flavoprotein <=> Crotonoyl-CoA + Reduced electron-transferring flavoprotein + CO2 (R02488, EC 1.3.8.6). Catalysed by glutaryl-CoA dehydrogenase: LI99_12275, LI99_26050, LI99_33050.
- Crotonoyl-CoA => (S)-3-Hydroxybutanoyl-CoA. (S)-3-Hydroxybutanoyl-CoA <=> Crotonoyl-CoA + H2O (R03026, EC 4.2.1.17). Catalysed by enoyl-CoA hydratase: LI99_05205, LI99_11575, LI99_15615, LI99_23290, LI99_26100; 3-hydroxyacyl-CoA dehydrogenase / enoyl-CoA hydratase / 3-hydroxybutyryl-CoA epimerase: LI99_28290.
- (S)-3-Hydroxybutanoyl-CoA <=> Acetoacetyl-CoA. (S)-3-Hydroxybutanoyl-CoA + NAD+ <=> Acetoacetyl-CoA + NADH + H+ (R01975, EC 1.1.1.35). Catalysed by 3-hydroxyacyl-CoA dehydrogenase / enoyl-CoA hydratase / 3-hydroxybutyryl-CoA epimerase: LI99_28290.
- Acetoacetyl-CoA => Acetyl-CoA. 2 Acetyl-CoA <=> CoA + Acetoacetyl-CoA (R00238, EC 2.3.1.9). Catalysed by acetyl-CoA C-acetyltransferase: LI99_01865, LI99_09465, LI99_10990, LI99_11070, LI99_11130, LI99_17950, LI99_24335, LI99_26080, LI99_27300, LI99_27735, LI99_28295, LI99_29295.
- L-2-Aminoadipate 6-semialdehyde <=> L-2-Aminoadipate (R13037). Catalysed by L-aminoadipate-semialdehyde dehydrogenase: LI99_08790.
- Enzyme N6-(dihydrolipoyl)lysine => Enzyme N6-(lipoyl)lysine. Enzyme N6-(dihydrolipoyl)lysine + NAD+ <=> Enzyme N6-(lipoyl)lysine + NADH + H+ (R07618, EC 1.8.1.4). Catalysed by dihydrolipoyl dehydrogenase: LI99_04490.
- 4-Trimethylammoniobutanal => 4-Trimethylammoniobutanoate. 4-Trimethylammoniobutanal + NAD+ + H2O <=> 4-Trimethylammoniobutanoate + NADH + H+ (R03283, EC 1.2.1.3). Catalysed by aldehyde dehydrogenase (NAD+): LI99_01550, LI99_01635, LI99_02255, LI99_11140, LI99_12700, LI99_14335, LI99_16860, LI99_23740, LI99_28980.

Name of this pathway: Lysine degradation - Mycolicibacterium smegmatis INHR1
KEGG pathway msn00310
Class: Metabolism > Amino acid metabolism
